Arachidonic acid metabolism in an organism or community that the file does not name
Subsystem of Cherry (AsaLap/PlantGEMs), a genome-scale metabolic model of an organism or community that the file does not name. It holds 4 reactions and 6 genes.

1. glutathione peroxidase, putative (R07034_c), EC 1.11.1.9
   5(S)-HPETE + 2 Glutathione -> 5(S)-HETE + Oxidized glutathione + H2O_c  (cytosol)
   Genes: mRNA:PAV01_REGINAg0057921 or mRNA:PAV03_REGINAg0175511

2. leukotriene-A4 hydrolase-related protein (R03057_c), EC 3.3.2.6
   Leukotriene A4 + H2O_c -> Leukotriene B4  (cytosol)
   Genes: mRNA:PAV02_REGINAg0123811

3. gamma-glutamyltranspeptidase family protein (R03867_c), EC 2.3.2.2
   Leukotriene C4 + H2O_c -> Leukotriene D4 + Glutamate  (cytosol)
   Genes: mRNA:000174F_QUIVER_SUBSEQ_1-130718_OBJg0425281 or mRNA:PAV06_REGINAg0289921 or mRNA:PAV07_REGINAg0351931

4. glutathione peroxidase, putative (R07035_c), EC 1.11.1.9
   15(S)-HPETE + 2 Glutathione -> (15S)-15-Hydroxy-5,8,11-cis-13-trans-eicosatetraenoate + Oxidized glutathione + H2O_c  (cytosol)
   Genes: mRNA:PAV01_REGINAg0057921 or mRNA:PAV03_REGINAg0175511

Genes: mRNA:PAV02_REGINAg0123811, mRNA:000174F_QUIVER_SUBSEQ_1-130718_OBJg0425281, mRNA:PAV06_REGINAg0289921, mRNA:PAV07_REGINAg0351931, mRNA:PAV01_REGINAg0057921, mRNA:PAV03_REGINAg0175511